EMBL GEMs Oscillibacter ruminantium GH1: Alanine and Aspartate Metabolism
Organism: Oscillibacter ruminantium GH1
7 reactions and 9 genes.
The model file names no subsystems; reactions are grouped by the subsystem or pathway that their identifiers have in BiGG, VMH, KEGG or MetaCyc, so a group may be only a fragment of its pathway.

1. Alanine racemase, EC 5.1.1.1
   L-Alanine <=> D-Alanine  (cytosol)
   Genes: WP_040661168.1

2. L-alanine transaminase, EC 2.6.1.2
   2-Oxoglutarate + L-Alanine <=> L-Glutamate + Pyruvate  (cytosol)
   Genes: WP_040660242.1 or WP_040661215.1

3. Aspartate transaminase, EC 2.6.1.1
   2-Oxoglutarate + L-Aspartate <=> L-Glutamate + Oxaloacetate  (cytosol)
   Genes: WP_040660242.1 or WP_040661215.1 or WP_040662261.1 or WP_040663475.1

4. Aspartate semialdehyde dehydrogenase  irreversible, EC 1.2.1.11
   4-Phospho-L-aspartate + H+ + Nicotinamide adenine dinucleotide phosphate - reduced => L-Aspartate 4-semialdehyde + Nicotinamide adenine dinucleotide phosphate + Phosphate  (cytosol)
   Genes: WP_040661359.1

5. L-asparaginase, EC 3.5.1.38
   L-Asparagine + H2O => L-Aspartate + Ammonium  (cytosol)
   Genes: WP_040662860.1

6. Asparagine synthase (glutamine-hydrolysing), EC 6.3.5.4
   L-Aspartate + ATP + L-Glutamine + H2O => AMP + L-Asparagine + L-Glutamate + H+ + Diphosphate  (cytosol)
   Genes: WP_040658798.1

7. Asparagine synthetase, EC 6.3.1.1
   L-Aspartate + ATP + Ammonium => AMP + L-Asparagine + H+ + Diphosphate  (cytosol)
   Genes: WP_040661349.1